PWY-8086-GS in an organism or community that the file does not name
Subsystem of C_acetobutylicum (DriesClose/Validation-PaRMMoSaHN), a genome-scale metabolic model of an organism or community that the file does not name. It holds 9 reactions and 9 genes.

- NAD + L-Lactate <=> H+ + Pyruvate + NADH in the cytosol. (S)-Lactate:NAD+ oxidoreductase (EC 1.1.1.27), encoded by BCPNCO_01485 or BCPNCO_18135.
- Pyruvate + ATP + H2CO3 => Phosphate + H+ + ADP + Oxaloacetate in the cytosol. Pyruvate:carbon-dioxide ligase (ADP-forming) (EC 6.4.1.1), encoded by BCPNCO_13535.
- L-Malate <=> H2O + Fumarate in the cytosol. (S)-malate hydro-lyase (fumarate-forming) (EC 4.2.1.2), encoded by BCPNCO_01520 or BCPNCO_08550.
- Fumarate + Menaquinol 8 => Succinate + Menaquinone 8 in the cytosol. fumarate reductase (EC 1.3.5.1), encoded by BCPNCO_00580.
- Fumarate [cytosol] + mql7 [extracellular space] <=> Succinate [cytosol] + Menaquinone 7 [extracellular space]. succinate dehydrogenase (menaquinol 7:0 proton) (EC 1.3.5.1), encoded by BCPNCO_00580.
- Fumarate + 2-Demethylmenaquinol 8 => Succinate + 2-Demethylmenaquinone 8 in the cytosol. fumarate reductase (EC 1.3.5.1), encoded by BCPNCO_00580.
- Fumarate [cytosol] + methymenaquinol 7 [extracellular space] => Succinate [cytosol] + methylmenaquinone 7 [extracellular space]. succinate dehydrogenase (methylmenaquinol 7: 0proton) (EC 1.3.5.1), encoded by BCPNCO_00580.
- NAD + 3-Mercaptolactate <=> H+ + NADH + Mercaptopyruvate in the cytosol. 3-Mercaptolactate:NAD+ oxidoreductase (EC 1.1.1.27), encoded by BCPNCO_01485 or BCPNCO_18135.
- H+ + L-methylmalonyl-CoA => CO2 + Propionyl-CoA in the cytosol. methylmalonyl-CoA carboxy-lyase (EC 4.1.1.9), encoded by BCPNCO_10345 or BCPNCO_18235 or BCPNCO_19560.